Reactions with no subsystem in Clostridium jeddahense JCD
Subsystem of AGORA2 Clostridium jeddahense JCD, a genome-scale metabolic model of Clostridium jeddahense JCD, version 2.01. It holds 6 reactions and 4 genes.

1. ATP synthase (four protons for one ATP) (ATPS4), EC 3.6.3.14
   ADP [cytosol] + 4 proton [extracellular space] + hydrogenphosphate [cytosol] → ATP [cytosol] + Water [cytosol] + 3 proton [cytosol]
   Genes: unknown genes and TY09_RS16640 and unknown gene

2. cytochrome oxidase bd (ubiquinol-8: 2 protons) (CYTBD), EC 1.10.3.14
   2 proton [cytosol] + 0.5 O2 [cytosol] + Ubiquinol-8 [cytosol] → Water [cytosol] + 2 proton [extracellular space] + Ubiquinone-8 [cytosol]
   Genes: unknown genes and TY09_RS06780 and TY09_RS06785 and unknown genes

3. NADH dehydrogenase (menaquinone-8 & 0 protons) (NADH10), EC 1.6.5.3
   proton + Menaquinone 8 + Nicotinamide adenine dinucleotide - reduced → Menaquinol 8 + Nicotinamide adenine dinucleotide  (cytosol)
   Genes: TY09_RS09820

4. NADH dehydrogenase (ubiquinone-8 ) (NADH5), EC 1.6.5.3
   proton + Nicotinamide adenine dinucleotide - reduced + Ubiquinone-8 → Nicotinamide adenine dinucleotide + Ubiquinol-8  (cytosol)
   Genes: TY09_RS09820

5. NADH dehydrogenase (demethylmenaquinone-8 & 0 protons) (NADH9), EC 1.6.5.3
   2-Demethylmenaquinone 8 + proton + Nicotinamide adenine dinucleotide - reduced → 2-Demethylmenaquinol 8 + Nicotinamide adenine dinucleotide  (cytosol)
   Genes: TY09_RS09820

6. bio1
   0.0079397 10-Formyltetrahydrofolate + 0.0079397 2-Demethylmenaquinone 8 + 0.0079397 5-Methyltetrahydrofolate + 0.0079397 acyl carrier protein + 0.0018061 Peptidoglycan polymer (n subunits) + 0.0079397 Adenosylcobalamin + 0.0018061 Anteisoheptadecanoyllipoteichoic acid (n=24), linked, unsubstituted + 0.0018061 Anteisoheptadecanoyllipoteichoic acid (n=24), linked, N-acetyl-D-glucosamine + 0.0018061 Anteisoheptadecanoyllipoteichoic acid (n=24), linked, D-alanine substituted + 0.0018061 Anteisoheptadecanoyllipoteichoic acid (n=24), linked, glucose substituted + 0.26756 L-alanine + 0.0079397 S-Adenosyl-L-methionine + 0.1934 L-arginine + 0.14833 L-asparagine + 0.14833 L-aspartate + 41.2914 ATP + 0.0079397 calcium(2+) + 0.0079397 Chloride + 0.0085871 cardiolipin (tetraoctadecanoyl, n-C18:0) + 0.0085871 cardiolipin (14-methyl-hexadecanoyl, anteiso-C17) + 0.0085871 cardiolipin (15-methyl-hexadecanoyl, iso-C17) + 0.0079397 Coenzyme A + 0.0079397 Co2+ + 0.026124 CTP + 0.0079397 Cu2+ + 0.056954 L-cysteine + 0.012926 dATP + 0.013947 dCTP + 0.013947 dGTP + DNA replication + 0.012926 dTTP + 0.0079397 Flavin adenine dinucleotide oxidized + 0.0079397 Fe2+ + 0.0079397 Fe3+ + 0.261 L-glutamine + 0.261 L-glutamate + 0.40933 Glycine + 0.0018061 glycerol teichoic acid (n=45), linked, unsubstituted + 0.0018061 glycerol teichoic acid (n=45), linked, D-ala substituted + 0.0018061 glycerol teichoic acid (n=45), linked, glucose substituted + 0.0079397 Reduced glutathione + 0.042403 GTP + 41.257 proton + 0.081948 L-histidine + 0.0018061 Isoheptadecanoyllipoteichoic acid (n=24), linked, unsubstituted + 0.0018061 Isoheptadecanoyllipoteichoic acid (n=24), linked, N-acetyl-D-glucosamine + 0.0018061 Isoheptadecanoyllipoteichoic acid (n=24), linked, D-alanine substituted + 0.0018061 Isoheptadecanoyllipoteichoic acid (n=24), linked, glucose substituted + 0.27043 L-isoleucine + 0.0079397 potassium + 0.34746 L-leucine + 0.3237 L-lysine + 0.1135 L-methionine + 0.0079397 magnesium + 0.0079397 Mn2+ + 0.0079397 Menaquinone 8 + 0.0079397 Nicotinamide adenine dinucleotide + 0.0079397 Nicotinamide adenine dinucleotide phosphate + 0.0085871 phosphatidylethanolamine (dioctadecanoyl, n-C18:0) + 0.0085871 Phosphatidylethanolamine (14-methyl-hexadecanoyl, anteiso-C17) + 0.0085871 Phosphatidylethanolamine (15-methyl-hexadecanoyl, iso-C17) + 0.0085871 Phosphatidylglycerol (dioctadecanoyl, n-C18:0) + 0.0085871 Phosphatidylglycerol (14-methyl-hexadecanoyl, anteiso-C17) + 0.0085871 Phosphatidylglycerol (15-methyl-hexadecanoyl, iso-C17) + 0.17619 L-phenylalanine + 0.0079397 Protoheme + 0.16103 L-proline + Protein biosynthesis + 0.0079397 Putrescine + 0.0079397 Pyridoxal 5-phosphate + 0.0079397 Ubiquinone-8 + 0.0079397 Riboflavin + RNA transcription + 0.21675 L-serine + 0.0079397 Siroheme + 0.0079397 sulfate + 0.0079397 Spermidine + 0.0018061 Stearoyllipoteichoic acid (n=24), linked, unsubstituted + 0.0018061 Stearoyllipoteichoic acid (n=24), linked, N-acetyl-D-glucosamine + 0.0018061 Stearoyllipoteichoic acid (n=24), linked, D-alanine substituted + 0.0018061 Stearoyllipoteichoic acid (n=24), linked, glucose substituted + 0.0018061 minor teichoic acid (acetylgalactosamine glucose phosphate, n=30) + 0.0079397 5,6,7,8-Tetrahydrofolate + 0.0079397 Thiamine diphosphate + 0.18684 L-threonine + 0.054496 L-tryptophan + 0.11104 L-tyrosine + 0.0018061 Undecaprenyl diphosphate + 0.028225 UTP + 0.30772 L-valine + 0.0079397 Zinc → 0.0072242 Peptidoglycan polymer (n-1 subunits) + 41.257 ADP + 0.0079397 apoprotein + Produced biomass + 0.0079397 Cobinamide + 0.0079397 5,6-Dimethylbenzimidazole + 45.354 Water + 41.2491 hydrogenphosphate + 0.18489 Diphosphate  (cytosol)